Pathway: Fatty acid biosynthesis - Burkholderia cenocepacia DDS 22E-1
KEGG pathway bcen00061
Organism: Burkholderia cenocepacia DDS 22E-1 (Prokaryotes > Bacteria > Betaproteobacteria > Burkholderia)
Projected from a reference pathway through KEGG orthologs, so not all of it need apply to this organism.
Class: Metabolism > Lipid metabolism

[Fatty acid biosynthesis, elongation (module M00083, complete in this genome)]
Step 1: Acetyl-[acyl-carrier protein] + Malonyl-[acyl-carrier protein] => Acetoacetyl-[acp]. Acetyl-[acyl-carrier protein] + Malonyl-[acyl-carrier protein] <=> Acetoacetyl-[acp] + CO2 + Acyl-carrier protein (R04355, EC 2.3.1.179, 2.3.1.41). Catalysed by 3-oxoacyl-[acyl-carrier-protein] synthase I: DM39_2858; 3-oxoacyl-[acyl-carrier-protein] synthase II: fabF (DM39_963).
Step 2: Acetoacetyl-[acp] <=> (3R)-3-Hydroxybutanoyl-[acyl-carrier protein]. (3R)-3-Hydroxybutanoyl-[acyl-carrier protein] + NADP+ <=> Acetoacetyl-[acp] + NADPH + H+ (R04533, EC 1.1.1.100). Catalysed by 3-oxoacyl-[acyl-carrier protein] reductase: DM39_4517, fabG (DM39_961), DM39_1312, DM39_2506, DM39_2850, DM39_2393, DM39_5816, DM39_6228, DM39_6438, DM39_5777.
Step 3: (3R)-3-Hydroxybutanoyl-[acyl-carrier protein] <=> But-2-enoyl-[acyl-carrier protein]. (3R)-3-Hydroxybutanoyl-[acyl-carrier protein] <=> But-2-enoyl-[acyl-carrier protein] + H2O (R04428, EC 4.2.1.59). Catalysed by 3-hydroxyacyl-[acyl-carrier-protein] dehydratase: fabZ (DM39_2071).
Step 4: But-2-enoyl-[acyl-carrier protein] <=> Butyryl-[acp]. Butyryl-[acp] + NAD+ <=> But-2-enoyl-[acyl-carrier protein] + NADH + H+ (R04429, EC 1.3.1.9). Catalysed by enoyl-[acyl-carrier protein] reductase / trans-2-enoyl-CoA reductase (NAD+): DM39_5213.
Step 5: Butyryl-[acp] + Malonyl-[acyl-carrier protein] => 3-Oxohexanoyl-[acp]. Butyryl-[acp] + Malonyl-[acyl-carrier protein] <=> 3-Oxohexanoyl-[acp] + CO2 + Acyl-carrier protein (R04952, EC 2.3.1.179, 2.3.1.41). Catalysed by 3-oxoacyl-[acyl-carrier-protein] synthase I: DM39_2858; 3-oxoacyl-[acyl-carrier-protein] synthase II: fabF.
Step 6: 3-Oxohexanoyl-[acp] <=> (3R)-3-Hydroxyhexanoyl-[acyl-carrier protein]. (3R)-3-Hydroxyhexanoyl-[acyl-carrier protein] + NADP+ <=> 3-Oxohexanoyl-[acp] + NADPH + H+ (R04953, EC 1.1.1.100). Catalysed by 3-oxoacyl-[acyl-carrier protein] reductase: DM39_4517, fabG, DM39_1312, DM39_2506, DM39_2850, DM39_2393, DM39_5816, DM39_6228, DM39_6438, DM39_5777.
Step 7: (3R)-3-Hydroxyhexanoyl-[acyl-carrier protein] <=> trans-Hex-2-enoyl-[acp]. (3R)-3-Hydroxyhexanoyl-[acyl-carrier protein] <=> trans-Hex-2-enoyl-[acp] + H2O (R04954, EC 4.2.1.59). Catalysed by 3-hydroxyacyl-[acyl-carrier-protein] dehydratase: fabZ.
Step 8: trans-Hex-2-enoyl-[acp] <=> Hexanoyl-[acp]. Hexanoyl-[acp] + NAD+ <=> trans-Hex-2-enoyl-[acp] + NADH + H+ (R04955, EC 1.3.1.9). Catalysed by enoyl-[acyl-carrier protein] reductase / trans-2-enoyl-CoA reductase (NAD+): DM39_5213.
Step 9: Hexanoyl-[acp] + Malonyl-[acyl-carrier protein] => 3-Oxooctanoyl-[acp]. Hexanoyl-[acp] + Malonyl-[acyl-carrier protein] <=> 3-Oxooctanoyl-[acp] + CO2 + Acyl-carrier protein (R04957, EC 2.3.1.179, 2.3.1.41). Catalysed by 3-oxoacyl-[acyl-carrier-protein] synthase I: DM39_2858; 3-oxoacyl-[acyl-carrier-protein] synthase II: fabF.
Step 10: 3-Oxooctanoyl-[acp] <=> (3R)-3-Hydroxyoctanoyl-[acyl-carrier protein]. (3R)-3-Hydroxyoctanoyl-[acyl-carrier protein] + NADP+ <=> 3-Oxooctanoyl-[acp] + NADPH + H+ (R04536, EC 1.1.1.100). Catalysed by 3-oxoacyl-[acyl-carrier protein] reductase: DM39_4517, fabG, DM39_1312, DM39_2506, DM39_2850, DM39_2393, DM39_5816, DM39_6228, DM39_6438, DM39_5777.
Step 11: (3R)-3-Hydroxyoctanoyl-[acyl-carrier protein] <=> trans-Oct-2-enoyl-[acp]. (3R)-3-Hydroxyoctanoyl-[acyl-carrier protein] <=> trans-Oct-2-enoyl-[acp] + H2O (R04537, EC 4.2.1.59). Catalysed by 3-hydroxyacyl-[acyl-carrier-protein] dehydratase: fabZ.
Step 12: trans-Oct-2-enoyl-[acp] <=> Octanoyl-[acp]. Octanoyl-[acp] + NAD+ <=> trans-Oct-2-enoyl-[acp] + NADH + H+ (R04958, EC 1.3.1.9). Catalysed by enoyl-[acyl-carrier protein] reductase / trans-2-enoyl-CoA reductase (NAD+): DM39_5213.
Step 13: Octanoyl-[acp] + Malonyl-[acyl-carrier protein] => 3-Oxodecanoyl-[acp]. Octanoyl-[acp] + Malonyl-[acyl-carrier protein] <=> 3-Oxodecanoyl-[acp] + CO2 + Acyl-carrier protein (R04960, EC 2.3.1.179, 2.3.1.41). Catalysed by 3-oxoacyl-[acyl-carrier-protein] synthase I: DM39_2858; 3-oxoacyl-[acyl-carrier-protein] synthase II: fabF.
Step 14: 3-Oxodecanoyl-[acp] <=> (3R)-3-Hydroxydecanoyl-[acyl-carrier protein]. (3R)-3-Hydroxydecanoyl-[acyl-carrier protein] + NADP+ <=> 3-Oxodecanoyl-[acp] + NADPH (R04534, EC 1.1.1.100). Catalysed by 3-oxoacyl-[acyl-carrier protein] reductase: DM39_4517, fabG, DM39_1312, DM39_2506, DM39_2850, DM39_2393, DM39_5816, DM39_6228, DM39_6438, DM39_5777.
Step 15: (3R)-3-Hydroxydecanoyl-[acyl-carrier protein] <=> trans-Dec-2-enoyl-[acp]. (3R)-3-Hydroxydecanoyl-[acyl-carrier protein] <=> trans-Dec-2-enoyl-[acp] + H2O (R04535, EC 4.2.1.59). Catalysed by 3-hydroxyacyl-[acyl-carrier-protein] dehydratase: fabZ.
Step 16: trans-Dec-2-enoyl-[acp] <=> Decanoyl-[acp]. Decanoyl-[acp] + NAD+ <=> trans-Dec-2-enoyl-[acp] + NADH + H+ (R04961, EC 1.3.1.9). Catalysed by enoyl-[acyl-carrier protein] reductase / trans-2-enoyl-CoA reductase (NAD+): DM39_5213.
Step 17: Decanoyl-[acp] + Malonyl-[acyl-carrier protein] => 3-Oxododecanoyl-[acp]. Decanoyl-[acp] + Malonyl-[acyl-carrier protein] <=> 3-Oxododecanoyl-[acp] + CO2 + Acyl-carrier protein (R04963, EC 2.3.1.179, 2.3.1.41). Catalysed by 3-oxoacyl-[acyl-carrier-protein] synthase I: DM39_2858; 3-oxoacyl-[acyl-carrier-protein] synthase II: fabF.
Step 18: 3-Oxododecanoyl-[acp] <=> (3R)-3-Hydroxydodecanoyl-[acyl-carrier protein]. (3R)-3-Hydroxydodecanoyl-[acyl-carrier protein] + NADP+ <=> 3-Oxododecanoyl-[acp] + NADPH + H+ (R04964, EC 1.1.1.100). Catalysed by 3-oxoacyl-[acyl-carrier protein] reductase: DM39_4517, fabG, DM39_1312, DM39_2506, DM39_2850, DM39_2393, DM39_5816, DM39_6228, DM39_6438, DM39_5777.
Step 19: (3R)-3-Hydroxydodecanoyl-[acyl-carrier protein] <=> trans-Dodec-2-enoyl-[acp]. (3R)-3-Hydroxydodecanoyl-[acyl-carrier protein] <=> trans-Dodec-2-enoyl-[acp] + H2O (R04965, EC 4.2.1.59). Catalysed by 3-hydroxyacyl-[acyl-carrier-protein] dehydratase: fabZ.
Step 20: trans-Dodec-2-enoyl-[acp] <=> Dodecanoyl-[acyl-carrier protein]. Dodecanoyl-[acyl-carrier protein] + NAD+ <=> trans-Dodec-2-enoyl-[acp] + NADH + H+ (R04724, EC 1.3.1.9). Catalysed by enoyl-[acyl-carrier protein] reductase / trans-2-enoyl-CoA reductase (NAD+): DM39_5213.
Step 21: Dodecanoyl-[acyl-carrier protein] + Malonyl-[acyl-carrier protein] => 3-Oxotetradecanoyl-[acp]. Dodecanoyl-[acyl-carrier protein] + Malonyl-[acyl-carrier protein] <=> 3-Oxotetradecanoyl-[acp] + CO2 + Acyl-carrier protein (R04726, EC 2.3.1.179, 2.3.1.41). Catalysed by 3-oxoacyl-[acyl-carrier-protein] synthase I: DM39_2858; 3-oxoacyl-[acyl-carrier-protein] synthase II: fabF.
Step 22: 3-Oxotetradecanoyl-[acp] <=> (3R)-3-Hydroxytetradecanoyl-[acyl-carrier protein]. (3R)-3-Hydroxytetradecanoyl-[acyl-carrier protein] + NADP+ <=> 3-Oxotetradecanoyl-[acp] + NADPH + H+ (R04566, EC 1.1.1.100). Catalysed by 3-oxoacyl-[acyl-carrier protein] reductase: DM39_4517, fabG, DM39_1312, DM39_2506, DM39_2850, DM39_2393, DM39_5816, DM39_6228, DM39_6438, DM39_5777.
Step 23: (3R)-3-Hydroxytetradecanoyl-[acyl-carrier protein] <=> trans-Tetradec-2-enoyl-[acp]. (3R)-3-Hydroxytetradecanoyl-[acyl-carrier protein] <=> trans-Tetradec-2-enoyl-[acp] + H2O (R04568, EC 4.2.1.59). Catalysed by 3-hydroxyacyl-[acyl-carrier-protein] dehydratase: fabZ.
Step 24: trans-Tetradec-2-enoyl-[acp] <=> Tetradecanoyl-[acp]. Tetradecanoyl-[acp] + NAD+ <=> trans-Tetradec-2-enoyl-[acp] + NADH + H+ (R04966, EC 1.3.1.9). Catalysed by enoyl-[acyl-carrier protein] reductase / trans-2-enoyl-CoA reductase (NAD+): DM39_5213.
Step 25: Tetradecanoyl-[acp] + Malonyl-[acyl-carrier protein] => 3-Oxohexadecanoyl-[acp]. Tetradecanoyl-[acp] + Malonyl-[acyl-carrier protein] <=> 3-Oxohexadecanoyl-[acp] + CO2 + Acyl-carrier protein (R04968, EC 2.3.1.179, 2.3.1.41). Catalysed by 3-oxoacyl-[acyl-carrier-protein] synthase I: DM39_2858; 3-oxoacyl-[acyl-carrier-protein] synthase II: fabF.
Step 26: 3-Oxohexadecanoyl-[acp] <=> (3R)-3-Hydroxypalmitoyl-[acyl-carrier protein]. (3R)-3-Hydroxypalmitoyl-[acyl-carrier protein] + NADP+ <=> 3-Oxohexadecanoyl-[acp] + NADPH + H+ (R04543, EC 1.1.1.100). Catalysed by 3-oxoacyl-[acyl-carrier protein] reductase: DM39_4517, fabG, DM39_1312, DM39_2506, DM39_2850, DM39_2393, DM39_5816, DM39_6228, DM39_6438, DM39_5777.
Step 27: (3R)-3-Hydroxypalmitoyl-[acyl-carrier protein] <=> trans-Hexadec-2-enoyl-[acp]. (3R)-3-Hydroxypalmitoyl-[acyl-carrier protein] <=> trans-Hexadec-2-enoyl-[acp] + H2O (R04544, EC 4.2.1.59). Catalysed by 3-hydroxyacyl-[acyl-carrier-protein] dehydratase: fabZ.
Step 28: trans-Hexadec-2-enoyl-[acp] <=> Hexadecanoyl-[acp]. Hexadecanoyl-[acp] + NAD+ <=> trans-Hexadec-2-enoyl-[acp] + NADH + H+ (R04969, EC 1.3.1.9). Catalysed by enoyl-[acyl-carrier protein] reductase / trans-2-enoyl-CoA reductase (NAD+): DM39_5213.

[Fatty acid biosynthesis, initiation (module M00082, complete in this genome)]
Step 1: Acetyl-CoA <=> Malonyl-CoA. ATP + Acetyl-CoA + HCO3- <=> ADP + Orthophosphate + Malonyl-CoA (R00742, EC 6.4.1.2). Catalysed by acetyl-CoA carboxylase, biotin carboxylase subunit: accC (DM39_416), DM39_3026; acetyl-CoA carboxylase carboxyl transferase subunit alpha: accA (DM39_2152); acetyl-CoA carboxylase carboxyl transferase subunit beta: accD (DM39_3959); acetyl-CoA carboxylase biotin carboxyl carrier protein: accB (DM39_417), DM39_3025.
Step 2: Malonyl-CoA => Malonyl-[acyl-carrier protein]. Malonyl-CoA + Acyl-carrier protein <=> CoA + Malonyl-[acyl-carrier protein] (R01626, EC 2.3.1.39). Catalysed by [acyl-carrier-protein] S-malonyltransferase: fabD (DM39_960), mdcH (DM39_1153).
Step 3: From the substrate of step 1: Acetyl-CoA => Acetyl-[acyl-carrier protein]. Reaction R01624. No gene is listed for this step.
Step 4: Acetyl-[acyl-carrier protein] + Malonyl-[acyl-carrier protein] => Acetoacetyl-[acp]. Reaction R04355 (DM39_2858, fabF), as in step 1 of module M00083.
- Alternative to steps 3-4: Acetyl-CoA + Malonyl-[acyl-carrier protein] => Acetoacetyl-[acp]. Acetyl-CoA + Malonyl-[acyl-carrier protein] <=> Acetoacetyl-[acp] + CoA + CO2 (R10707, EC 2.3.1.180). Catalysed by 3-oxoacyl-[acyl-carrier-protein] synthase III: fabH (DM39_959).

[Further reactions]
- Hexadecanoic acid => Palmitoyl-CoA. ATP + Hexadecanoic acid + CoA <=> AMP + Palmitoyl-CoA + Diphosphate (R01280, EC 6.2.1.3). Catalysed by long-chain-fatty-acid---CoA ligase: DM39_361, DM39_1424, fadD (DM39_6900), DM39_2643.
- Acyl-[acyl-carrier protein] + Malonyl-[acyl-carrier protein] => 3-Oxoacyl-[acyl-carrier protein]. Acyl-[acyl-carrier protein] + Malonyl-[acyl-carrier protein] <=> 3-Oxoacyl-[acyl-carrier protein] + CO2 + Acyl-carrier protein (R02768, EC 2.3.1.179, 2.3.1.41). Catalysed by 3-oxoacyl-[acyl-carrier-protein] synthase I: DM39_2858; 3-oxoacyl-[acyl-carrier-protein] synthase II: fabF.
- 3-Oxoacyl-[acyl-carrier protein] <=> (3R)-3-Hydroxyacyl-[acyl-carrier protein]. (3R)-3-Hydroxyacyl-[acyl-carrier protein] + NADP+ <=> 3-Oxoacyl-[acyl-carrier protein] + NADPH + H+ (R02767, EC 1.1.1.100). Catalysed by 3-oxoacyl-[acyl-carrier protein] reductase: DM39_4517, fabG, DM39_1312, DM39_2506, DM39_2850, DM39_2393, DM39_5816, DM39_6228, DM39_6438, DM39_5777.
- (3R)-3-Hydroxyacyl-[acyl-carrier protein] <=> trans-2,3-Dehydroacyl-[acyl-carrier protein]. (3R)-3-Hydroxyacyl-[acyl-carrier protein] <=> trans-2,3-Dehydroacyl-[acyl-carrier protein] + H2O (R10208, EC 4.2.1.59). Catalysed by 3-hydroxyacyl-[acyl-carrier-protein] dehydratase: fabZ.
- trans-2,3-Dehydroacyl-[acyl-carrier protein] <=> Acyl-[acyl-carrier protein]. Acyl-[acyl-carrier protein] + NAD+ <=> trans-2,3-Dehydroacyl-[acyl-carrier protein] + NADH + H+ (R01403, EC 1.3.1.9). Catalysed by enoyl-[acyl-carrier protein] reductase / trans-2-enoyl-CoA reductase (NAD+): DM39_5213.
- Hexadecanoyl-[acp] + Malonyl-[acyl-carrier protein] => 3-Oxostearoyl-[acp]. Hexadecanoyl-[acp] + Malonyl-[acyl-carrier protein] <=> 3-Oxostearoyl-[acp] + Acyl-carrier protein + CO2 (R07762, EC 2.3.1.179, 2.3.1.41). Catalysed by 3-oxoacyl-[acyl-carrier-protein] synthase I: DM39_2858; 3-oxoacyl-[acyl-carrier-protein] synthase II: fabF.
- 3-Oxostearoyl-[acp] <=> (3R)-3-Hydroxyoctadecanoyl-[acyl-carrier protein]. 3-Oxostearoyl-[acp] + NADPH + H+ <=> (3R)-3-Hydroxyoctadecanoyl-[acyl-carrier protein] + NADP+ (R07763, EC 1.1.1.100). Catalysed by 3-oxoacyl-[acyl-carrier protein] reductase: DM39_4517, fabG, DM39_1312, DM39_2506, DM39_2850, DM39_2393, DM39_5816, DM39_6228, DM39_6438, DM39_5777.
- (3R)-3-Hydroxyoctadecanoyl-[acyl-carrier protein] <=> (2E)-Octadecenoyl-[acp]. (3R)-3-Hydroxyoctadecanoyl-[acyl-carrier protein] <=> (2E)-Octadecenoyl-[acp] + H2O (R07764, EC 2.3.1.-, 4.2.1.-). Catalysed by 3-hydroxyacyl-[acyl-carrier-protein] dehydratase: fabZ.
- Long-chain fatty acid => Long-chain acyl-CoA. ATP + Long-chain fatty acid + CoA <=> AMP + Diphosphate + Long-chain acyl-CoA (R00390, EC 6.2.1.3). Catalysed by long-chain-fatty-acid---CoA ligase: DM39_361, DM39_1424, fadD, DM39_2643.

[Compounds on the reference map, across all species]
Acetyl-CoA; Malonyl-CoA; Palmitoyl-CoA; Acyl-[acyl-carrier protein]; Acyl-carrier protein; Hexadecanoic acid; Malonate; Long-chain fatty acid; 3-Oxoacyl-[acyl-carrier protein]; trans-2,3-Dehydroacyl-[acyl-carrier protein]; (9Z)-Octadecenoic acid; Oleoyl-[acyl-carrier protein]; Malonyl-[acyl-carrier protein]; (3R)-3-Hydroxyacyl-[acyl-carrier protein]; Octadecanoic acid; Decanoic acid; Dodecanoic acid; Long-chain acyl-CoA; Acetyl-[acyl-carrier protein]; Octadecanoyl-[acyl-carrier protein]; cis-Dec-3-enoyl-[acp]; But-2-enoyl-[acyl-carrier protein]; (3R)-3-Hydroxybutanoyl-[acyl-carrier protein]; (3R)-3-Hydroxydecanoyl-[acyl-carrier protein]; (3R)-3-Hydroxyoctanoyl-[acyl-carrier protein]; (3R)-3-Hydroxypalmitoyl-[acyl-carrier protein]; (3R)-3-Hydroxytetradecanoyl-[acyl-carrier protein]; Dodecanoyl-[acyl-carrier protein]; Acetoacetyl-[acp]; Butyryl-[acp]; 3-Oxohexanoyl-[acp]; (3R)-3-Hydroxyhexanoyl-[acyl-carrier protein]; trans-Hex-2-enoyl-[acp]; Hexanoyl-[acp]; 3-Oxooctanoyl-[acp]; trans-Oct-2-enoyl-[acp]; Octanoyl-[acp]; 3-Oxodecanoyl-[acp]; trans-Dec-2-enoyl-[acp]; Decanoyl-[acp]; 3-Oxododecanoyl-[acp]; (3R)-3-Hydroxydodecanoyl-[acyl-carrier protein]; trans-Dodec-2-enoyl-[acp]; 3-Oxotetradecanoyl-[acp]; trans-Tetradec-2-enoyl-[acp]; Tetradecanoyl-[acp]; 3-Oxohexadecanoyl-[acp]; trans-Hexadec-2-enoyl-[acp]; Hexadecanoyl-[acp]; Octanoic acid; Tetradecanoic acid; (9Z)-Hexadecenoic acid; 3-Oxostearoyl-[acp]; (3R)-3-Hydroxyoctadecanoyl-[acyl-carrier protein]; (2E)-Octadecenoyl-[acp]; Hexadecenoyl-[acyl-carrier protein]; Long-chain acyl-[acyl-carrier protein]; n-7 Unsaturated acyl-[acyl-carrier protein]

[Modules complete in this genome]
- beta-Oxidation, acyl-CoA synthesis (M00086)
- Fatty acid biosynthesis, initiation (M00082)
- Fatty acid biosynthesis, elongation (M00083)

[Related pathways]
- Citrate cycle (TCA cycle); Fatty acid degradation; beta-Alanine metabolism; Glycerolipid metabolism; Glycerophospholipid metabolism; Pyruvate metabolism; Lipoic acid metabolism
